One subsystem of SRR9222232.asm1 (Gibbons-Lab/2021_microbiome_course_data), a genome-scale metabolic model of an organism or community that the file does not name: 102 reactions and 89 genes.
The model file names no subsystems; reactions are grouped by the subsystem or pathway that their identifiers have in BiGG, VMH, KEGG or MetaCyc, so a group may be only a fragment of its pathway.

- 4-aminobenzoyl-glutamate + H2O <=> 4-Aminobenzoate + L-Glutamate in the cytosol. P-aminobenzoyl-glutamate hydrolase, encoded by k79_111_207 and k79_115_32.
- 4-Aminobenzoate + 6-hydroxymethyl-dihydropterin pyrophosphate => Dihydropteroate + Diphosphate in the cytosol. Dihydropteroate synthase (EC 2.5.1.15), encoded by k79_85_55. Rhea 19949, 19950; KEGG R03067; MetaNetX MNXR140085.
- ATP + Dihydropteroate + L-Glutamate => ADP + 7,8-Dihydrofolate + H+ + Phosphate in the cytosol. Dihydrofolate synthase (EC 6.3.2.12, 6.3.2.17), encoded by k79_93_42. Rhea 23584, 23585; KEGG R02237; MetaNetX MNXR140043.
- 7,8-Dihydrofolate + H+ + Nicotinamide adenine dinucleotide phosphate - reduced <=> Nicotinamide adenine dinucleotide phosphate + 5,6,7,8-Tetrahydrofolate in the cytosol. Dihydrofolate reductase (EC 1.5.1.3), encoded by k79_111_226 or k79_65_38 or k79_85_55 or k79_86_53 or k79_86_54. Rhea 15009, 15010; KEGG R00939; MetaNetX MNXR97401.
- ATP + L-Glutamate + TRNA (Glu) => AMP + L-Glutamyl-tRNA(Glu) + Diphosphate in the cytosol. Glutamyl-tRNA synthetase (EC 6.1.1.17, 6.1.1.24), encoded by k79_111_10 or k79_133_12. KEGG R05578; MetaNetX MNXR100295.
- L-Glutamyl-tRNA(Glu) + H+ + Nicotinamide adenine dinucleotide phosphate - reduced => L-Glutamate 1-semialdehyde + Nicotinamide adenine dinucleotide phosphate + TRNA (Glu) in the cytosol. Glutamyl-tRNA reductase (EC 1.2.1.70), encoded by k79_77_1. KEGG R04109; MetaNetX MNXR100294.
- L-Glutamate 1-semialdehyde <=> 5-Amino-4-oxopentanoate in the cytosol. Glutamate-1-semialdehyde aminotransferase (EC 5.4.3.8), encoded by k79_77_2. Rhea 14265, 14266; KEGG R02272; MetaNetX MNXR99850.
- 2 5-Amino-4-oxopentanoate => 2 H2O + H+ + Porphobilinogen in the cytosol. Porphobilinogen synthase (EC 4.2.1.24), encoded by k79_77_6. Rhea 24064, 24065; KEGG R00036; MetaNetX MNXR103095.
- H2O + 4 Porphobilinogen => Hydroxymethylbilane + 4 Ammonium in the cytosol. Hydroxymethylbilane synthase (EC 2.5.1.61, 4.3.1.8), encoded by k79_77_4. Rhea 13185, 13186; KEGG R00084; MetaNetX MNXR100658.
- Hydroxymethylbilane => H2O + Uroporphyrinogen III in the cytosol. Uroporphyrinogen-III synthase (EC 4.2.1.75), encoded by k79_77_5. Rhea 18965, 18966; KEGG R03165; MetaNetX MNXR105139.
- 2 S-Adenosyl-L-methionine + Uroporphyrinogen III => 2 S-Adenosyl-L-homocysteine + Dihydrosirohydrochlorin + H+ in the cytosol. Uroporphyrinogen methyltransferase (EC 2.1.1.107), encoded by k79_77_5 or (k79_77_5 and k79_77_7). Rhea 32459, 32460; KEGG R03194; MetaNetX MNXR105137.
- Dihydrosirohydrochlorin + Nicotinamide adenine dinucleotide => H+ + Nicotinamide adenine dinucleotide - reduced + Sirohydrochlorin in the cytosol. Sirohydrochlorin dehydrogenase (NAD) (EC 1.3.1.76), encoded by k79_77_5 or k79_77_7 or (k79_77_5 and k79_77_7). Rhea 15613, 15614; KEGG R03947; MetaNetX MNXR104373.
- Fe2+ + Sirohydrochlorin => 3 H+ + Siroheme in the cytosol. Sirohydrochlorin ferrochelatase (EC 4.99.1.4), encoded by k79_77_5 or k79_77_7 or (k79_77_5 and k79_77_7). Rhea 24360, 24361; KEGG R02864; MetaNetX MNXR104375.
- 4 H+ + Uroporphyrinogen III => 4 CO2 + Coproporphyrinogen III in the cytosol. Uroporphyrinogen decarboxylase (uroporphyrinogen III) (EC 4.1.1.37), no gene assigned. Rhea 19865, 19866; KEGG R03197; MetaNetX MNXR105140.
- Coproporphyrinogen III + 2 H+ + O2 => 2 CO2 + 2 H2O + Protoporphyrinogen IX in the cytosol. Coproporphyrinogen oxidase (O2 required) (EC 1.3.3.3), encoded by k79_25_45 or k79_76_117. Rhea 18257, 18258; KEGG R03220; MetaNetX MNXR96880.
- 2 S-Adenosyl-L-methionine + Coproporphyrinogen III => 2 CO2 + 2 5'-Deoxyadenosine + 2 L-Methionine + Protoporphyrinogen IX in the cytosol. Oxygen Independent coproporphyrinogen-III oxidase (EC 1.3.98.3, 1.3.99.22), encoded by k79_25_45 or k79_76_117. Rhea 15425, 15426; KEGG R06895; MetaNetX MNXR96881.
- 5'-Deoxyadenosine + H2O => 5'-deoxyribose + Adenine in the cytosol. 5'-deoxyadenosine nuclosidase, encoded by k79_25_13. Rhea 29859, 29860; MetaNetX MNXR95069.
- Glyceraldehyde 3-phosphate + L-Glutamine + D-Ribulose 5-phosphate <=> L-Glutamate + 3 H2O + H+ + Phosphate + Pyridoxal 5'-phosphate in the cytosol. Pyridoxal 5-phosphate synthase (EC 4.3.3.6), encoded by k79_133_55 or (k79_133_55 and k79_133_56). KEGG R07456; MetaNetX MNXR103369.
- D-Alanine + Pyridoxal 5'-phosphate => Pyridoxamine 5'-phosphate + Pyruvate in the cytosol. D-alanine transaminase, encoded by k79_56_27. Rhea 28562, 28563; KEGG R01147; MetaNetX MNXR95697.
- H2O + Pyridoxamine 5'-phosphate => Phosphate + Pyridoxamine in the cytosol. Hypothetical enyme (EC 3.1.3.74), no gene assigned. Rhea 25135, 25136; KEGG R02494; MetaNetX MNXR100763.
- Glyceraldehyde 3-phosphate + H+ + Pyruvate => CO2 + 1-deoxy-D-xylulose 5-phosphate in the cytosol. 1-deoxy-D-xylulose 5-phosphate synthase (EC 2.2.1.7), encoded by k79_17_92 or k79_65_11. Rhea 12605, 12606; KEGG R05636; MetaNetX MNXR97831.
- 1-deoxy-D-xylulose 5-phosphate + H+ + Nicotinamide adenine dinucleotide phosphate - reduced => 2-C-methyl-D-erythritol 4-phosphate + Nicotinamide adenine dinucleotide phosphate in the cytosol. 1-deoxy-D-xylulose reductoisomerase (EC 1.1.1.267), encoded by k79_4_21. Rhea 13717, 13718; KEGG R05688; MetaNetX MNXR97830.
- 2-C-methyl-D-erythritol 4-phosphate + CTP + H+ => 4-(cytidine 5'-diphospho)-2-C-methyl-D-erythritol + Diphosphate in the cytosol. 2-C-methyl-D-erythritol 4-phosphate cytidylyltransferase (EC 2.7.7.60), encoded by k79_111_3 or k79_111_8. Rhea 13429, 13430; KEGG R05633; MetaNetX MNXR96807.
- 4-(cytidine 5'-diphospho)-2-C-methyl-D-erythritol + ATP => 2-phospho-4-(cytidine 5'-diphospho)-2-C-methyl-D-erythritol + ADP + H+ in the cytosol. 4-(cytidine 5'-diphospho)-2-C-methyl-D-erythritol kinase (EC 2.7.1.148), encoded by k79_60_56. Rhea 18437, 18438; KEGG R05634; MetaNetX MNXR96558.
- 2-phospho-4-(cytidine 5'-diphospho)-2-C-methyl-D-erythritol => 2-C-methyl-D-erythritol 2,4-cyclodiphosphate + CMP in the cytosol. 2-C-methyl-D-erythritol 2,4-cyclodiphosphate synthase (EC 4.6.1.12), encoded by k79_111_8. Rhea 23864, 23865; KEGG R05637; MetaNetX MNXR101424.
- 2-C-methyl-D-erythritol 2,4-cyclodiphosphate + Nicotinamide adenine dinucleotide - reduced => 1-hydroxy-2-methyl-2-(E)-butenyl 4-diphosphate + H2O + Nicotinamide adenine dinucleotide in the cytosol. 2C-methyl-D-erythritol 2,4 cyclodiphosphate dehydratase, encoded by k79_24_39. MetaNetX MNXR101448.
- 1-hydroxy-2-methyl-2-(E)-butenyl 4-diphosphate + H+ + Nicotinamide adenine dinucleotide - reduced => Dimethylallyl diphosphate + H2O + Nicotinamide adenine dinucleotide in the cytosol. 1-hydroxy-2-methyl-2-(E)-butenyl 4-diphosphate reductase (dmpp) (EC 1.17.1.2), encoded by k79_24_45 or k79_86_29. MetaNetX MNXR97524.
- Dimethylallyl diphosphate + Isopentenyl diphosphate => Geranyl diphosphate + Diphosphate in the cytosol. Dimethylallyltranstransferase (EC 2.5.1.1), encoded by k79_17_91 or k79_93_77. Rhea 22408, 22409; KEGG R01658; MetaNetX MNXR97512.
- Geranyl diphosphate + Isopentenyl diphosphate => Farnesyl diphosphate + Diphosphate in the cytosol. Geranyltranstransferase (EC 2.5.1.10), encoded by k79_17_91 or k79_4_19 or k79_93_77. Rhea 19361, 19362; KEGG R02003; MetaNetX MNXR99634.
- Farnesyl diphosphate + 5 Isopentenyl diphosphate => All-trans-Octaprenyl diphosphate + 5 Diphosphate in the cytosol. Octaprenyl pyrophosphate synthase (EC 2.5.1.90), encoded by k79_93_77. Rhea 27798, 27799; KEGG R09248; MetaNetX MNXR102153.
- 1,4-Dihydroxy-2-naphthoate + H+ + All-trans-Octaprenyl diphosphate => 2-Demethylmenaquinol 8 + CO2 + Diphosphate in the cytosol. 1,4-dihydroxy-2-naphthoate octaprenyltransferase (EC 2.5.1.74), encoded by k79_65_55 and k79_65_56. Rhea 30099, 30100; MetaNetX MNXR97408.
- 2-Demethylmenaquinol 8 + S-Adenosyl-L-methionine => S-Adenosyl-L-homocysteine + H+ + Menaquinol 8 in the cytosol. S-adenosylmethione:2-demthylmenaquinole methyltransferase (menaquinone 8) (EC 2.1.1.163), no gene assigned. Rhea 30063, 30064; MetaNetX MNXR95819.
- 4-Hydroxybenzoate + All-trans-Octaprenyl diphosphate => 3-Octaprenyl-4-hydroxybenzoate + Diphosphate in the cytosol. Hydroxybenzoate octaprenyltransferase (EC 2.5.1.39), no gene assigned. Rhea 27782, 27783; KEGG R05615; MetaNetX MNXR100566.
- 3-Octaprenyl-4-hydroxybenzoate + H+ => 2-Octaprenylphenol + CO2 in the cytosol. Octaprenyl-hydroxybenzoate decarboxylase (EC 4.1.1.98), encoded by k79_65_54 or k79_65_56 or (k79_65_54 and k79_65_56). Rhea 27778, 27779; KEGG R04986; MetaNetX MNXR102201.
- 2-Octaprenylphenol + 0.5 O2 => 2-Octaprenyl-6-hydroxyphenol in the cytosol. 2-Octaprenylphenol hydroxylase, no gene assigned. MetaNetX MNXR102203.
- Farnesyl diphosphate + 8 Isopentenyl diphosphate + H+ => 8 Diphosphate + Undecaprenyl diphosphate in the cytosol. Undecaprenyl diphosphate synthase (EC 2.5.1.31), encoded by k79_4_19 or (k79_4_19 and k79_93_77). MetaNetX MNXR105043.
- 1-hydroxy-2-methyl-2-(E)-butenyl 4-diphosphate + H+ + Nicotinamide adenine dinucleotide - reduced => H2O + Isopentenyl diphosphate + Nicotinamide adenine dinucleotide in the cytosol. 1-hydroxy-2-methyl-2-(E)-butenyl 4-diphosphate reductase (ipdp) (EC 1.17.1.2), encoded by k79_24_45 or k79_86_29. MetaNetX MNXR100874.
- ATP + L-Cysteine + 1-deoxy-D-xylulose 5-phosphate + L-Tyrosine => 4-Hydroxy-benzyl alcohol + 4-Methyl-5-(2-phosphoethyl)-thiazole + L-Alanine + AMP + CO2 + H2O + H+ + Diphosphate in the cytosol. Thiazole phosphate synthesis, encoded by k79_58_30 or k79_76_33 or k79_76_34. MetaNetX MNXR104858.
- 2-Methyl-4-amino-5-hydroxymethylpyrimidine diphosphate + 4-Methyl-5-(2-phosphoethyl)-thiazole + H+ => Diphosphate + Thiamin monophosphate in the cytosol. Thiamine-phosphate diphosphorylase (EC 2.5.1.3), encoded by k79_140_98 or k79_140_99. Rhea 22328, 22329; KEGG R03223; MetaNetX MNXR104908.
- ATP + Thiamin monophosphate => ADP + Thiamine diphosphate in the cytosol. Thiamine-phosphate kinase (EC 2.7.4.16), no gene assigned. Rhea 15913, 15914; KEGG R00617; MetaNetX MNXR104907.
- H2O + Thiamine diphosphate => H+ + Phosphate + Thiamin monophosphate in the cytosol. Thiamin pyrophosphatase (EC 3.6.1.-, 3.6.1.15), encoded by k79_76_12. Rhea 27998, 27999; KEGG R00615; MetaNetX MNXR104756.
- L-Alanine + Pyridoxal 5'-phosphate => Pyridoxamine 5'-phosphate + Pyruvate in the cytosol. Alanine transaminase, encoded by k79_56_27. Rhea 30023, 30024; MetaNetX MNXR95699.
- H2O + Pyridoxal 5'-phosphate => Phosphate + Pyridoxal in the cytosol. Pyridoxal 5-phosphate phosphatase (EC 3.1.3.74), encoded by k79_140_44 or k79_60_39. Rhea 20533, 20534; KEGG R00173; MetaNetX MNXR103368.
- 4-amino-4-deoxychorismate => 4-Aminobenzoate + H+ + Pyruvate in the cytosol. 4-aminobenzoate synthase (EC 4.1.3.38), encoded by k79_25_19. Rhea 16201, 16202; KEGG R05553; MetaNetX MNXR95436.
- Adenosyl cobinamide + ATP => Adenosyl cobinamide phosphate + ADP + H+ in the cytosol. Adenosyl cobinamide kinase (EC 2.7.1.156), encoded by k79_70_55. KEGG R05221; MetaNetX MNXR95465.
- 5-Amino-6-(5'-phosphoribosylamino)uracil + H+ + Nicotinamide adenine dinucleotide phosphate - reduced => 5-Amino-6-(5'-phosphoribitylamino)uracil + Nicotinamide adenine dinucleotide phosphate in the cytosol. 5-amino-6-(5-phosphoribosylamino)uracil reductase (EC 1.1.1.193), encoded by k79_44_8. Rhea 17845, 17846; KEGG R03458; MetaNetX MNXR95898.
- 5-Amino-6-(5'-phosphoribitylamino)uracil + H2O => 4-(1-D-Ribitylamino)-5-aminouracil + Phosphate in the cytosol. Pyrimidine phosphatase (EC 3.1.3.-, 3.1.3.104), encoded by k79_119_53. Rhea 25197, 25198; KEGG R07280; MetaNetX MNXR96145.
- D-Ribulose 5-phosphate => 3,4-dihydroxy-2-butanone 4-phosphate + Formate in the cytosol. 3,4-Dihydroxy-2-butanone-4-phosphate synthase (EC 4.1.99.12), no gene assigned. KEGG R07281; MetaNetX MNXR97178.
- Dihydromonapterin + H+ + Nicotinamide adenine dinucleotide phosphate - reduced => Nicotinamide adenine dinucleotide phosphate + Tetrahydromonapterin in the cytosol. Dihydromonapterin reductase, encoded by k79_65_38. MetaNetX MNXR97405.
- D-Erythrose 4-phosphate + H2O + Nicotinamide adenine dinucleotide <=> 4-Phospho-D-erythronate + 2 H+ + Nicotinamide adenine dinucleotide - reduced in the cytosol. Erythrose 4-phosphate dehydrogenase (EC 1.2.1.72), encoded by k79_111_85. Rhea 12056, 12057; KEGG R01825; MetaNetX MNXR97842.
- 4-Phospho-D-erythronate + Nicotinamide adenine dinucleotide <=> H+ + Nicotinamide adenine dinucleotide - reduced + 2-Oxo-3-hydroxy-4-phosphobutanoate in the cytosol. Erythronate 4-phosphate (4per) dehydrogenase (EC 1.1.1.290), encoded by k79_57_10. Rhea 18829, 18830; KEGG R04210; MetaNetX MNXR102495.
- Fe2+ + Protoporphyrin => 2 H+ + Protoheme in the cytosol. Ferrochelatase (EC 4.99.1.1), no gene assigned. Rhea 22584, 22585; KEGG R00310; MetaNetX MNXR99471.
- ATP + GDP => AMP + H+ + Guanosine 3',5'-bis(diphosphate) in the cytosol. GDP diphosphokinase (EC 2.7.6.5), encoded by k79_119_68 or k79_86_91. Rhea 28098, 28099; MetaNetX MNXR100088.
- H2O + Guanosine 3',5'-bis(diphosphate) => GDP + Diphosphate in the cytosol. Guanosine-3',5'-bis(diphosphate) 3'-diphosphatase (EC 3.1.7.2), encoded by k79_119_68 or k79_86_91. Rhea 14253, 14254; KEGG R00336; MetaNetX MNXR103109.
- Oxidized glutathione + H+ + Nicotinamide adenine dinucleotide phosphate - reduced <=> 2 Reduced glutathione + Nicotinamide adenine dinucleotide phosphate in the cytosol. Glutathione oxidoreductase (EC 1.8.1.7), encoded by k79_111_173 or k79_94_1. Rhea 11740, 11741; KEGG R00115; MetaNetX MNXR100098.
- Reduced glutathione + H2O => Cys Gly + L-Glutamate in the periplasm. Glutathione hydralase (periplasmic) (EC 3.4.19.13), no gene assigned. Rhea 28807, 28808; KEGG R00494; MetaNetX MNXR100136.
- GTP + H2O => 2-Amino-4-hydroxy-6-(erythro-1,2,3-trihydroxypropyl)dihydropteridine triphosphate + Formate + H+ in the cytosol. GTP cyclohydrolase I (EC 3.5.4.16), encoded by k79_17_61 or k79_76_97. Rhea 17473, 17474; KEGG R00424; MetaNetX MNXR100453.
- 2-Amino-4-hydroxy-6-(erythro-1,2,3-trihydroxypropyl)dihydropteridine triphosphate + H2O => Dihydroneopterin monophosphate + H+ + Diphosphate in the cytosol. Dihydroneopterin triphosphate pyrophosphatase (EC 3.6.1.67), encoded by k79_105_8 or k79_127_3 or k79_140_113 or k79_70_75. Rhea 25302, 25303; KEGG R04638; MetaNetX MNXR97680.
- Dihydroneopterin monophosphate + H2O => Dihydroneopterin + Phosphate in the cytosol. Dihydroneopterin monophosphate dephosphorylase (EC 3.6.1.-), encoded by k79_105_8 or k79_121_72 or k79_127_3 or k79_140_113. Rhea 25306, 25307; KEGG R04621; MetaNetX MNXR126238.
- Dihydroneopterin <=> 6-hydroxymethyl dihydropterin + Glycolaldehyde in the cytosol. Dihydroneopterin aldolase reversible (EC 4.1.2.25), no gene assigned. Rhea 10540, 10541; KEGG R03504; MetaNetX MNXR125603.
- 6-hydroxymethyl dihydropterin + ATP => 6-hydroxymethyl-dihydropterin pyrophosphate + AMP + H+ in the cytosol. 6-hydroxymethyl-dihydropterin pyrophosphokinase (EC 2.7.6.3), encoded by k79_85_55 or k79_85_57. Rhea 11412, 11413; KEGG R03503; MetaNetX MNXR100694.
- ATP + GTP => AMP + Guanosine 3'-diphosphate 5'-triphosphate + H+ in the cytosol. GTP diphosphokinase (EC 2.7.6.5), encoded by k79_119_68 or k79_86_91. Rhea 22088, 22089; KEGG R00429; MetaNetX MNXR100457.
- Guanosine 3'-diphosphate 5'-triphosphate + H2O => GTP + Diphosphate in the cytosol. Guanosine 3'-diphosphate 5'-triphosphate 3'-diphosphatase (EC 3.1.7.2), encoded by k79_86_91. Rhea 33055, 33056; MetaNetX MNXR100094.
- Guanosine 3'-diphosphate 5'-triphosphate + H2O => H+ + Phosphate + Guanosine 3',5'-bis(diphosphate) in the cytosol. Guanosine-5'-triphosphate,3'-diphosphate diphosphatase (EC 3.6.1.11, 3.6.1.40), encoded by k79_140_33. Rhea 13073, 13074; KEGG R03409; MetaNetX MNXR100099.
- 4-Methyl-5-(2-hydroxyethyl)-thiazole + ATP => 4-Methyl-5-(2-phosphoethyl)-thiazole + ADP + H+ in the cytosol. Hydroxyethylthiazole kinase (EC 2.7.1.50), encoded by k79_140_97 or k79_140_98. Rhea 24212, 24213; KEGG R04448; MetaNetX MNXR100611.
- 4-Amino-5-hydroxymethyl-2-methylpyrimidine + ATP => 4-Amino-2-methyl-5-phosphomethylpyrimidine + ADP + H+ in the cytosol. Hydroxymethylpyrimidine kinase (ATP) (EC 2.7.1.49), encoded by k79_140_99. MetaNetX MNXR143164.
- 4-Amino-2-methyl-5-phosphomethylpyrimidine + ATP => 2-Methyl-4-amino-5-hydroxymethylpyrimidine diphosphate + ADP in the cytosol. Phosphomethylpyrimidine kinase (EC 2.7.4.7), encoded by k79_140_99 or k79_58_13. MetaNetX MNXR143305.
- 2-Methyl-4-amino-5-hydroxymethylpyrimidine diphosphate + H2O => 4-Amino-2-methyl-5-phosphomethylpyrimidine + H+ + Phosphate in the cytosol. 2-Methyl-4-amino-5-hydroxymethylpyrimidine diphosphatase, encoded by k79_140_44. MetaNetX MNXR142616.
- Chorismate <=> Isochorismate in the cytosol. Isochorismate synthase (EC 5.4.4.2), no gene assigned. Rhea 18985, 18986; KEGG R01717; MetaNetX MNXR100784.
- H2O + Isochorismate => 2,3-Dihydro-2,3-dihydroxybenzoate + Pyruvate in the cytosol. Isochorismatase (EC 3.3.2.1), encoded by k79_25_54. Rhea 11112, 11113; KEGG R03037; MetaNetX MNXR100785.
- 2,3-Dihydro-2,3-dihydroxybenzoate + Nicotinamide adenine dinucleotide <=> 2,3-Dihydroxybenzoate + H+ + Nicotinamide adenine dinucleotide - reduced in the cytosol. 2,3-dihydro-2,3-dihydroxybenzoate dehydrogenase (EC 1.3.1.28), encoded by k79_111_226 or k79_136_55. Rhea 23824, 23825; KEGG R01505; MetaNetX MNXR97368.
- ATP + L-Threonine => ADP + H+ + L-Threonine O-3-phosphate in the cytosol. L threonine kinase (EC 2.7.1.177), encoded by k79_121_4 or k79_70_51. Rhea 33707, 33708; KEGG R06531; MetaNetX MNXR101251.
- H+ + L-Threonine O-3-phosphate => D-1-Aminopropan-2-ol O-phosphate + CO2 in the cytosol. L threonine phosphate decarboxylase (EC 4.1.1.81), encoded by k79_70_60. Rhea 11492, 11493; KEGG R06530; MetaNetX MNXR104843.
- H2O + Nicotinamide adenine dinucleotide => AMP + 2 H+ + NMN in the cytosol. NAD diphosphatase (EC 3.6.1.22, 3.6.1.9), encoded by k79_133_14 or k79_85_36 or k79_93_82. Rhea 11800, 11801; KEGG R00103; MetaNetX MNXR101861.
- ATP + H+ + NMN => Nicotinamide adenine dinucleotide + Diphosphate in the cytosol. Nicotinamide-nucleotide adenylyltransferase (EC 2.7.7.1, 2.7.7.18), encoded by k79_25_12. Rhea 21360, 21361; KEGG R00137; MetaNetX MNXR95841.
- H2O + NMN => Ammonium + Nicotinate D-ribonucleotide in the cytosol. Nicotinamide-nucleotide amidase (EC 3.5.1.42), encoded by k79_111_86. Rhea 12400, 12401; KEGG R02322; MetaNetX MNXR101969.
- ATP + Nicotinamide adenine dinucleotide => ADP + H+ + Nicotinamide adenine dinucleotide phosphate in the cytosol. NAD kinase (EC 2.7.1.23), encoded by k79_119_69. Rhea 18629, 18630; KEGG R00104; MetaNetX MNXR101882.
- H2O + Nicotinamide adenine dinucleotide => ADPribose + H+ + Nicotinamide in the cytosol. NAD nucleosidase (EC 3.2.2.5, 3.2.2.6, 3.5.1.-), no gene assigned. Rhea 16301, 16302; KEGG R00102; MetaNetX MNXR101888.
- H2O + Nicotinamide => Nicotinate + Ammonium in the cytosol. Nicotinamidase (EC 3.5.1.19), no gene assigned. Rhea 14545, 14546; KEGG R01268; MetaNetX MNXR101977.
- ATP + H2O + Nicotinate + 5-Phospho-alpha-D-ribose 1-diphosphate => ADP + Nicotinate D-ribonucleotide + Phosphate + Diphosphate in the cytosol. Nicotinic acid mononucleotide pyrophosphorylase (EC 6.3.4.21), encoded by k79_25_55. Rhea 36163, 36164; KEGG R01724; MetaNetX MNXR101909.
- ATP + Deamino-NAD+ + Ammonium => AMP + H+ + Nicotinamide adenine dinucleotide + Diphosphate in the cytosol. NAD synthase (nh3) (EC 6.3.1.5, 6.3.5.1), encoded by k79_25_11. Rhea 21188, 21189; KEGG R00189; MetaNetX MNXR101897.
- O-Succinylbenzoyl-CoA => Coenzyme A + 1,4-Dihydroxy-2-naphthoate in the cytosol. Naphthoate synthase (EC 4.1.3.36), no gene assigned. Rhea 15525, 15526; KEGG R04150; MetaNetX MNXR102012.
- Dihydroxyacetone phosphate + L-Glutamine + D-Ribulose 5-phosphate => L-Glutamate + 3 H2O + H+ + Phosphate + Pyridoxal 5'-phosphate in the cytosol. PDBL_3, encoded by k79_133_55 and k79_133_56.
- Dihydroxyacetone phosphate + L-Glutamine + Alpha-D-Ribose 5-phosphate => L-Glutamate + 3 H2O + H+ + Phosphate + Pyridoxal 5'-phosphate in the cytosol. PDBL_4, encoded by k79_133_55 and k79_133_56.
- 2 6,7-Dimethyl-8-(1-D-ribityl)lumazine => 4-(1-D-Ribitylamino)-5-aminouracil + Riboflavin C17H20N4O6 in the cytosol. Riboflavin synthase (EC 2.5.1.9), no gene assigned. Rhea 20772, 20773; KEGG R00066; MetaNetX MNXR103430.
- H+ + Nicotinamide adenine dinucleotide phosphate - reduced + Riboflavin C17H20N4O6 => Nicotinamide adenine dinucleotide phosphate + Reduced riboflavin in the cytosol. Flavin reductase (EC 1.5.1.30, 1.5.1.41), encoded by k79_111_132. Rhea 19377, 19378; KEGG R05707; MetaNetX MNXR99601.
- ATP + Riboflavin C17H20N4O6 => ADP + FMN C17H19N4O9P + H+ in the cytosol. Riboflavin kinase (EC 2.7.1.26), encoded by k79_25_43. Rhea 14357, 14358; KEGG R00549; MetaNetX MNXR103429.
- ATP + FMN C17H19N4O9P + H+ => Flavin adenine dinucleotide oxidized + Diphosphate in the cytosol. FMN adenylyltransferase (EC 2.7.7.2), encoded by k79_25_43. Rhea 17237, 17238; KEGG R00161; MetaNetX MNXR95501.
- FMN C17H19N4O9P + H+ + Nicotinamide adenine dinucleotide - reduced => Reduced FMN + Nicotinamide adenine dinucleotide in the cytosol. FMN reductase (EC 1.5.1.-, 1.5.1.36, 1.5.1.39, 1.5.1.41, 1.5.1.42), encoded by k79_115_21. Rhea 21620, 21621; KEGG R05705; MetaNetX MNXR99607.
- FMN C17H19N4O9P + H+ + Nicotinamide adenine dinucleotide phosphate - reduced => Reduced FMN + Nicotinamide adenine dinucleotide phosphate in the cytosol. FMN reductase (EC 1.5.1.-, 1.5.1.38, 1.5.1.39), encoded by k79_111_132 or k79_115_21 or k79_44_17. Rhea 21624, 21625; KEGG R05706; MetaNetX MNXR99597.
- 3-Methyl-2-oxobutanoate + H2O + 5,10-Methylenetetrahydrofolate => 2-Dehydropantoate + 5,6,7,8-Tetrahydrofolate in the cytosol. 3-methyl-2-oxobutanoate hydroxymethyltransferase (EC 2.1.2.11), no gene assigned. Rhea 11824, 11825; KEGG R01226; MetaNetX MNXR101702.
- 2-Dehydropantoate + H+ + Nicotinamide adenine dinucleotide phosphate - reduced => Nicotinamide adenine dinucleotide phosphate + (R)-Pantoate in the cytosol. 2-dehydropantoate 2-reductase (EC 1.1.1.169), no gene assigned. Rhea 16233, 16234; KEGG R02472; MetaNetX MNXR97779.
- Beta-Alanine + ATP + (R)-Pantoate => AMP + H+ + (R)-Pantothenate + Diphosphate in the cytosol. Pantothenate synthase (EC 6.3.2.1), encoded by k79_86_30. Rhea 10912, 10913; KEGG R02473; MetaNetX MNXR102345.
- ATP + (R)-Pantothenate => D-4'-Phosphopantothenate + ADP + H+ in the cytosol. Pantothenate kinase (EC 2.7.1.33), encoded by k79_25_15 or k79_83_11. Rhea 16373, 16374; KEGG R03018; MetaNetX MNXR103050.
- D-4'-Phosphopantothenate + CTP + L-Cysteine => N-((R)-4-Phosphopantothenoyl)-L-cysteine + CMP + H+ + Diphosphate in the cytosol. Phosphopantothenate-cysteine ligase (EC 6.3.2.5), encoded by k79_83_10. Rhea 19397, 19398; KEGG R04231; MetaNetX MNXR103119.
- N-((R)-4-Phosphopantothenoyl)-L-cysteine + H+ => CO2 + Pantetheine 4'-phosphate in the cytosol. Phosphopantothenoylcysteine decarboxylase (EC 4.1.1.36), encoded by k79_83_10. Rhea 16793, 16794; KEGG R03269; MetaNetX MNXR103098.
- ATP + H+ + Pantetheine 4'-phosphate => Dephospho-CoA + Diphosphate in the cytosol. Pantetheine-phosphate adenylyltransferase (EC 2.7.7.3), encoded by k79_121_77. Rhea 19801, 19802; KEGG R03035; MetaNetX MNXR95892.
- ATP + Dephospho-CoA => ADP + Coenzyme A + H+ in the cytosol. Dephospho-CoA kinase (EC 2.7.1.24), encoded by k79_93_57. Rhea 18245, 18246; KEGG R00130; MetaNetX MNXR97762.
- Dihydroxyacetone phosphate + Iminoaspartate => 2 H2O + Phosphate + Quinolinate in the cytosol. Quinolinate synthase (EC 2.5.1.72), no gene assigned. Rhea 25888, 25889; KEGG R04292; MetaNetX MNXR103400.
- 2 H+ + 5-Phospho-alpha-D-ribose 1-diphosphate + Quinolinate => CO2 + Nicotinate D-ribonucleotide + Diphosphate in the cytosol. Nicotinate-nucleotide diphosphorylase (carboxylating) (EC 2.4.2.19), no gene assigned. Rhea 12733, 12734; KEGG R03348; MetaNetX MNXR101980.
- H2O + Pyridoxine 5'-phosphate => Phosphate + Pyridoxine in the cytosol. Pyridoxine 5-phosphate phosphatase (EC 3.1.3.74), encoded by k79_60_39. Rhea 25112, 25113; KEGG R01911; MetaNetX MNXR102440.
- ATP + Pyridoxine => ADP + H+ + Pyridoxine 5'-phosphate in the cytosol. Pyridoxine kinase (EC 2.7.1.35), no gene assigned. Rhea 25108, 25109; KEGG R01909; MetaNetX MNXR103362.

Subsystem: Cofactor and Prosthetic Group Biosynthesis